AGORA2 Bifidobacterium longum DJO10A: Thiamine metabolism
Organism: Bifidobacterium longum DJO10A
11 reactions and 9 genes.

- 5-amino-1-(5-phospho-D-ribosyl)imidazole + Water → 4-Amino-5-hydroxymethyl-2-methylpyrimidine + glycolaldehyde + 0.5 O2 + hydrogenphosphate in the cytosol. 4-amino-5-hydroxymethyl-2-methylpyrimidine synthetase, encoded by 6666666.58915.peg.156. MetaNetX MNXR80464.
- 4-Amino-5-hydroxymethyl-2-methylpyrimidine + ATP → 4-Amino-2-methyl-5-phosphomethylpyrimidine + ADP + proton in the cytosol. hydroxymethylpyrimidine kinase (ATP) (EC 2.7.1.49), encoded by 6666666.58915.peg.1732. MetaNetX MNXR2985.
- 4-Amino-2-methyl-5-phosphomethylpyrimidine + ATP → 2-Methyl-4-amino-5-hydroxymethylpyrimidine diphosphate + ADP in the cytosol. phosphomethylpyrimidine kinase (EC 2.7.4.7), encoded by 6666666.58915.peg.1732. MetaNetX MNXR69768.
- 2-Methyl-4-amino-5-hydroxymethylpyrimidine diphosphate + 4-Methyl-5-(2-phosphoethyl)-thiazole + proton → Diphosphate + Thiamin monophosphate in the cytosol. thiamine-phosphate diphosphorylase (EC 2.5.1.3), encoded by 6666666.58915.peg.156. MetaNetX MNXR55960.
- Water + Thiamin monophosphate → hydrogenphosphate + Thiamin in the cytosol. Thiamin Phosphatase (EC 3.1.3.1, 3.1.3.100, 3.1.3.2), no gene assigned. KEGG R02135; MetaNetX MNXR104823.
- ATP + Thiamin → AMP + proton + Thiamine diphosphate in the cytosol. Thiamin Pyrophosphokinase (Ec 2.7.6.2), encoded by 6666666.58915.peg.257. KEGG R00619; MetaNetX MNXR104886.
- ATP + Thiamin → ADP + proton + Thiamin monophosphate in the cytosol. thiamine kinase (EC 2.7.1.89), no gene assigned.
- ATP + Thiamin monophosphate → ADP + Thiamine diphosphate in the cytosol. thiamine-phosphate kinase (EC 2.7.4.16), no gene assigned.
- 5-amino-1-(5-phospho-D-ribosyl)imidazole + Water + Nicotinamide adenine dinucleotide → 4-Amino-2-methyl-5-phosphomethylpyrimidine + 2 Formate + 3 proton + Nicotinamide adenine dinucleotide - reduced in the cytosol. 4-amino-2-methyl-5-phosphomethylpyrimidine synthetase, encoded by 6666666.58915.peg.1731. MetaNetX MNXR68362.
- 4-Methyl-5-(2-hydroxyethyl)-thiazole + ATP → 4-Methyl-5-(2-phosphoethyl)-thiazole + ADP + proton in the cytosol. hydroxyethylthiazole kinase (EC 2.7.1.50), encoded by 6666666.58915.peg.157. MetaNetX MNXR2946.
- ATP + L-cysteine + 1-deoxy-D-xylulose 5-phosphate + L-tyrosine → 4-Hydroxy-benzyl alcohol + 4-Methyl-5-(2-phosphoethyl)-thiazole + L-alanine + AMP + Carbon dioxide + Water + proton + Diphosphate in the cytosol. thiazole phosphate synthesis, encoded by 6666666.58915.peg.841 and 6666666.58915.peg.842 and 6666666.58915.peg.272 and 6666666.58915.peg.843. MetaNetX MNXR69971.